A KEGG organism pathway
Organism: Pseudomonas monteilii SB3101 (Prokaryotes > Bacteria > other Gammaproteobacteria > Pseudomonas)
Derived from the reference map by orthology, which does not show that the pathway is active here.

Reaction sequence 1 (genes listed for only part of it)
(1) Pyruvate => (R)-2-Methylmalate. Reaction R07399. No gene is listed for this step.
(2) (R)-2-Methylmalate <=> 2-Methylmaleate. (R)-2-Methylmalate <=> 2-Methylmaleate + H2O (R03896, EC 4.2.1.35). Catalysed by 3-isopropylmalate/(R)-2-methylmalate dehydratase large subunit: X970_05850; 3-isopropylmalate/(R)-2-methylmalate dehydratase small subunit: X970_05855.
(3) 2-Methylmaleate <=> D-erythro-3-Methylmalate. 2-Methylmaleate + H2O <=> D-erythro-3-Methylmalate (R03898, EC 4.2.1.35). Catalysed by 3-isopropylmalate/(R)-2-methylmalate dehydratase large subunit: X970_05850; 3-isopropylmalate/(R)-2-methylmalate dehydratase small subunit: X970_05855.
(4) D-erythro-3-Methylmalate <=> 2-Oxobutanoate. 2-Oxobutanoate + CO2 + NADH + H+ <=> D-erythro-3-Methylmalate + NAD+ (R00994, EC 1.1.1.85). Catalysed by 3-isopropylmalate dehydrogenase: X970_05865.

Further reactions
  Pyruvate => (S)-2-Acetolactate. (S)-2-Acetolactate + CO2 <=> 2 Pyruvate (R00226, EC 2.2.1.6). Catalysed by acetolactate synthase I/II/III large subunit: X970_12190, X970_19755, X970_20595, X970_21940; acetolactate synthase I/III small subunit: X970_21935.
  Itaconate <=> Itaconyl-CoA. ATP + Itaconate + CoA <=> ADP + Orthophosphate + Itaconyl-CoA (R02404, EC 6.2.1.5). Catalysed by succinyl-CoA synthetase alpha subunit: X970_16795; succinyl-CoA synthetase beta subunit: sucC (X970_16800).

Name of this pathway: C5-Branched dibasic acid metabolism - Pseudomonas monteilii SB3101
KEGG pathway pmot00660
Class: Metabolism > Carbohydrate metabolism
